Pathway: Streptomycin biosynthesis - Flavobacterium sp. CFS9
KEGG pathway flq00521
Organism: Flavobacterium sp. CFS9 (Prokaryotes > Bacteria > Bacteroidota > Flavobacterium)
Projected from a reference pathway through KEGG orthologs, so not all of it need apply to this organism.
Only part of this genome's gene assignments is listed here.
Class: Metabolism > Biosynthesis of other secondary metabolites

Reactions:
- dTDP-4-dehydro-beta-L-rhamnose => dTDP-L-rhamnose. dTDP-L-rhamnose + NADP+ <=> dTDP-4-dehydro-beta-L-rhamnose + NADPH + H+ (R02777, EC 1.1.1.133). Catalysed by dTDP-4-dehydrorhamnose reductase: rfbD (CFS9_09300).
- D-Glucose 1-phosphate <=> D-Glucose 6-phosphate (R08639, EC 5.4.2.2). Catalysed by phosphoglucomutase: CFS9_07460.
